One subsystem of m9-EX_T4hcinnm_e:2.02-EX_fer_e:1.4505Context_Model (extrevaro/e-merlin), a genome-scale metabolic model of Pseudomonas putida KT2440: 19 reactions and 32 genes.
The model file names no subsystems; reactions are grouped by the subsystem or pathway that their identifiers have in BiGG, VMH, KEGG or MetaCyc, so a group may be only a fragment of its pathway.

1. N carbamoylsarcosine amidohydrolase
   N Carbamoylsarcosine + H2O + 2 H+ => CO2 + Ammonium + Sarcosine C3H7NO2  (cytosol)
   Genes: PP_3941

2. Dimethylglycine dehydrogenase
   N,N-Dimethylglycine + H2O + NAD+ <=> Formaldehyde + H+ + NADH + Sarcosine C3H7NO2  (cytosol)
   Genes: PP_0315 and PP_0316

3. CHOLINE-SULFATASE-RXN, EC 3.1.6.6
   Choline sulfate + H2O => Choline C5H14NO + H+ + Sulfate  (cytosol)
   Genes: PP_0077

4. Creatinase
   Creatine cytosol + H2O => Sarcosine C3H7NO2 + Urea CH4N2O  (cytosol)
   Genes: PP_3667

5. Gamma glutamyl spermidine oxidase
   Gamma glutamyl spermidine + H2O + O2 => 1 3 Diaminopropane C3H12N2 + Gamma-glutamyl-gamma-butyraldehyde + Hydrogen peroxide  (cytosol)
   Genes: PP_2448 or PP_3146 or PP_4020 or PP_4548 or PP_5273

6. Gamma glutamyl diaminopropane synthase
   1 3 Diaminopropane C3H12N2 + ATP C10H12N5O13P3 + L-Glutamate => ADP C10H12N5O10P2 + Gamma glutamyl diaminopropane + H+ + Phosphate  (cytosol)
   Genes: PP_2178 or PP_3148 or PP_4399 or PP_4547 or PP_5183 or PP_5184 or PP_5299

7. Gamma glutamyl diaminopropane oxidase
   Gamma glutamyl diaminopropane + H2O + O2 => Gamma glutamyl beta Aminopropion aldehyde + Hydrogen peroxide + Ammonium  (cytosol)
   Genes: PP_4548

8. Gamma glutamyl beta aminopropionate dehydrogenase
   Gamma glutamyl beta Aminopropion aldehyde + H2O + NAD+ <=> Gamma glutamyl gamma beta Aminopropionate + 2 H+ + NADH  (cytosol)
   Genes: PP_5278

9. Gamma glutamyl beta aminopropionic acid hydrolase
   Gamma glutamyl gamma beta Aminopropionate + H2O => Beta-Alanine + L-Glutamate  (cytosol)
   Genes: PP_1842 or PP_2179 or PP_3598 or PP_5298

10. Gamma glutamyl cadaverine synthase
   1,5-Diaminopentane + ATP C10H12N5O13P3 + L-Glutamate => ADP C10H12N5O10P2 + Gamma glutamyl cadaverine synthase + H+ + Phosphate  (cytosol)
   Genes: PP_2178 or PP_3148 or PP_4399 or PP_4547 or PP_5183 or PP_5184 or PP_5299

11. Gamma glutamyl cadaverine oxidase
   Gamma glutamyl cadaverine synthase + H2O + O2 => Gamma glutamyl delta Aminopentanal + Hydrogen peroxide + Ammonium  (cytosol)
   Genes: PP_2448 or PP_3146 or PP_4020 or PP_4548 or PP_5273

12. Gamma glutamyl delta aminovalerate dehydrogenase
   Gamma glutamyl delta Aminopentanal + H2O + NAD+ <=> Gamma glutamyl gamma delta Aminovalerate acid + 2 H+ + NADH  (cytosol)
   Genes: PP_5278

13. Gamma glutamyl delta amino valeric acid hydrolase
   Gamma glutamyl gamma delta Aminovalerate acid + H2O => 5-Aminopentanoate + L-Glutamate  (cytosol)
   Genes: PP_1842 or PP_2179 or PP_3598 or PP_5298

14. Gamma glutamyl gamma aminobutyric acid dehydrogenase
   Gamma-glutamyl-gamma-butyraldehyde + H2O + NAD+ <=> Gamma-glutamyl-gamma aminobutyric acid + 2 H+ + NADH  (cytosol)
   Genes: PP_5278

15. 3 oxoacid CoA transferase  Succinyl CoA dehydrocarnitine
   3 dehydrocarnitine + Succinyl-CoA => 3 dehydrocarnitine coenzyme A + Succinate  (cytosol)
   Genes: PP_3122 and PP_3123

16. Glycine betaine CoA C acetyltransferase
   CoA + 3 dehydrocarnitine coenzyme A <=> Acetyl-CoA + Glycine betaine coenzyme A  (cytosol)
   Genes: PP_0303 or PP_2051 or PP_4636

17. Glycine betaine CoA thioesterase
   Glycine betaine coenzyme A + H2O => CoA + Glycine betaine + H+  (cytosol)
   Genes: PP_0301

18. Glycine betaine demethylase
   Glycine betaine + H2O + O2 => N,N-Dimethylglycine + Formaldehyde + Hydrogen peroxide  (cytosol)
   Genes: PP_0310 and PP_0311

19. Putrescine Transaminase  pyruvate
   Putrescine + Pyruvate => 4-Aminobutanal + L-Alanine  (cytosol)
   Genes: PP_2180 or PP_5182

Subsystem: Alternate Carbon and Nitrogen source, Amines and Polyamines Metabolism